One subsystem of GCF_001422865 (apachecolab/GEM-Generation-Pipeline), a genome-scale metabolic model of an organism or community that the file does not name: 17 reactions and 5 genes.
The model file names no subsystems; reactions are grouped by the subsystem or pathway that their identifiers have in BiGG, VMH, KEGG or MetaCyc, so a group may be only a fragment of its pathway.

- 4-Aminobutanoate [periplasm] + ATP [cytosol] + H2O [cytosol] -> 4-Aminobutanoate [cytosol] + ADP [cytosol] + H+ [cytosol] + Phosphate [cytosol]. GABA transport via ABC system  periplasm, encoded by WP_056575052.1 and WP_235497516.1.
- L-alanine-L-glutamate [periplasm] + ATP [cytosol] + H2O [cytosol] -> L-alanine-L-glutamate [cytosol] + ADP [cytosol] + H+ [cytosol] + Phosphate [cytosol]. L Alaninylglutamate  LalaLglu  transport via ABC system  periplasm, encoded by WP_055967092.1 and WP_235497437.1.
- L alaninylhistidine [periplasm] + ATP [cytosol] + H2O [cytosol] -> ADP [cytosol] + L alaninylhistidine [cytosol] + H+ [cytosol] + Phosphate [cytosol]. L Alaninylhistidine  Ala His  transport via ABC system  periplasm, encoded by WP_055967092.1 and WP_235497437.1.
- L alaninylleucine [periplasm] + ATP [cytosol] + H2O [cytosol] -> ADP [cytosol] + L alaninylleucine [cytosol] + H+ [cytosol] + Phosphate [cytosol]. L Alaninylleucine  Ala Leu  transport via ABC system  periplasm, encoded by WP_055967092.1 and WP_235497437.1.
- L alaninylthreonine [periplasm] + ATP [cytosol] + H2O [cytosol] -> ADP [cytosol] + L alaninylthreonine [cytosol] + H+ [cytosol] + Phosphate [cytosol]. L Alaninylthreonine  Ala thr  transport via ABC system  periplasm, encoded by WP_055967092.1 and WP_235497437.1.
- L alaninyltryptophan [periplasm] + ATP [cytosol] + H2O [cytosol] -> ADP [cytosol] + L alaninyltryptophan [cytosol] + H+ [cytosol] + Phosphate [cytosol]. L Alaninyltryptophan  Ala Trp  transport via ABC system  periplasm, encoded by WP_055967092.1 and WP_235497437.1.
- ATP [cytosol] + Dimethyl sulfone [periplasm] + H2O [cytosol] -> ADP [cytosol] + Dimethyl sulfone [cytosol] + H+ [cytosol] + Phosphate [cytosol]. Dimethyl sulfone transport via ABC system  periplasm, encoded by WP_055968076.1.
- ATP [cytosol] + L glycinylglutamine [periplasm] + H2O [cytosol] -> ADP [cytosol] + L glycinylglutamine [cytosol] + H+ [cytosol] + Phosphate [cytosol]. L Glycinylglutamine  Gly Gln  transport via ABC system  periplasm, encoded by WP_055967092.1 and WP_235497437.1.
- ATP [cytosol] + L glycinylglutamate [periplasm] + H2O [cytosol] -> ADP [cytosol] + L glycinylglutamate [cytosol] + H+ [cytosol] + Phosphate [cytosol]. L Glycinylglutamate  Gly Glu  transport via ABC system  periplasm, encoded by WP_055967092.1 and WP_235497437.1.
- ATP [cytosol] + Glycylglycine [periplasm] + H2O [cytosol] -> ADP [cytosol] + Glycylglycine [cytosol] + H+ [cytosol] + Phosphate [cytosol]. L Glycinilglycine  Gly Gly  transport via ABC system  periplasm, encoded by WP_055967092.1 and WP_235497437.1.
- ATP [cytosol] + L Glycinylmethionine [periplasm] + H2O [cytosol] -> ADP [cytosol] + L Glycinylmethionine [cytosol] + H+ [cytosol] + Phosphate [cytosol]. L Glycinylmethionine  Gly Met  transport via ABC system  periplasm, encoded by WP_055967092.1 and WP_235497437.1.
- ATP [cytosol] + Glycylphenylalanine [periplasm] + H2O [cytosol] -> ADP [cytosol] + Glycylphenylalanine [cytosol] + H+ [cytosol] + Phosphate [cytosol]. L Glycinilphenylalanin  Gly Phe  transport via ABC system  periplasm, encoded by WP_055967092.1 and WP_235497437.1.
- ATP [cytosol] + L glycinylserine [periplasm] + H2O [cytosol] -> ADP [cytosol] + L glycinylserine [cytosol] + H+ [cytosol] + Phosphate [cytosol]. L Glycinylserine  Gly Ser  transport via ABC system  periplasm, encoded by WP_055967092.1 and WP_235497437.1.
- ATP [cytosol] + H2O [cytosol] + L histidinylglycine [periplasm] -> ADP [cytosol] + H+ [cytosol] + L histidinylglycine [cytosol] + Phosphate [cytosol]. L Histidinylglycine  His Gly  transport via ABC system  periplasm, encoded by WP_055967092.1 and WP_235497437.1.
- ATP [cytosol] + H2O [cytosol] + L histidinylhistidine [periplasm] -> ADP [cytosol] + H+ [cytosol] + L histidinylhistidine [cytosol] + Phosphate [cytosol]. L Histidinylhistidine  His His  transport via ABC system  periplasm, encoded by WP_055967092.1 and WP_235497437.1.
- ATP [cytosol] + H2O [cytosol] + Leucylleucine [periplasm] -> ADP [cytosol] + H+ [cytosol] + Leucylleucine [cytosol] + Phosphate [cytosol]. L leucylleucine  leuleu  transport via ABC system  periplasm, encoded by WP_055967092.1 and WP_235497437.1.
- ATP [cytosol] + H2O [cytosol] + Pentanesulfonate [periplasm] -> ADP [cytosol] + H+ [cytosol] + Pentanesulfonate [cytosol] + Phosphate [cytosol]. Pentanesulfonate transport via ABC system  periplasm, encoded by WP_055968076.1.

Genes: WP_056575052.1, WP_235497516.1, WP_055967092.1, WP_235497437.1, WP_055968076.1

Subsystem: Transport, ABC system